lane121s003955_bin.1.s (franciscozorrilla/soil_auxo): Fatty Acid Degradation
Organism: an organism or community that the file does not name
5 reactions and 6 genes.
The model file names no subsystems; reactions are grouped by the subsystem or pathway that their identifiers have in BiGG, VMH, KEGG or MetaCyc, so a group may be only a fragment of its pathway.

1. Acyl-CoA dehydrogenase (butanoyl-CoA), EC 1.3.1.44, 1.3.1.9, 1.3.99.2
   Crotonoyl-CoA + H+ + NADH -> Butanoyl-CoA + NAD+  (cytosol)
   Genes: NODE_10_length_166765_cov_135_557185_146 or NODE_31_length_31210_cov_133_215109_7 or NODE_5_length_262356_cov_103_638728_246 or NODE_8_length_197715_cov_103_274583_33

2. Acyl-CoA dehydrogenase (hexanoyl-CoA), EC 1.3.1.44
   H+ + Trans-Hex-2-enoyl-CoA + NADH <-> Hexanoyl-CoA (n-C6:0CoA) + NAD+  (cytosol)
   Genes: NODE_10_length_166765_cov_135_557185_146 or NODE_31_length_31210_cov_133_215109_7

3. Acyl-CoA dehydrogenase (octanoyl-CoA), EC 1.3.99.3
   NAD+ + Octanoyl-CoA (n-C8:0CoA) <-> H+ + NADH + Trans-Oct-2-enoyl-CoA  (cytosol)
   Genes: NODE_10_length_166765_cov_135_557185_146 or NODE_31_length_31210_cov_133_215109_7

4. Fatty acid  CoA ligase  tetradecanoate
   ATP + CoA + Tetradecanoate (n-C14:0) -> AMP + Diphosphate + Tetradecanoyl-CoA (n-C14:0CoA)  (cytosol)
   Genes: NODE_1_length_615203_cov_120_834644_223 or NODE_4_length_301172_cov_102_433996_262

5. Acyl-CoA dehydrogenase (tetradecanoyl-CoA), EC 1.3.99.3
   NAD+ + Tetradecanoyl-CoA (n-C14:0CoA) <-> H+ + NADH + Trans-Tetradec-2-enoyl-CoA  (cytosol)
   Genes: NODE_10_length_166765_cov_135_557185_146 or NODE_31_length_31210_cov_133_215109_7

Genes: NODE_10_length_166765_cov_135_557185_146, NODE_31_length_31210_cov_133_215109_7, NODE_5_length_262356_cov_103_638728_246, NODE_8_length_197715_cov_103_274583_33, NODE_1_length_615203_cov_120_834644_223, NODE_4_length_301172_cov_102_433996_262